Transport in Homo sapiens (part 1 of 6)
Subsystem of HeartModel (csbl/Jenior_RIPTiDe_2020), a genome-scale metabolic model of Homo sapiens. It holds 1371 reactions and 317 genes.

- CoA [cytosol] ⇌ CoA [mitochondrion]. RCR20001, encoded by SLC25A16. PMID 14598172.
- CoA [cytosol] ⇌ CoA [compartment p]. RCR20004, no gene assigned.
- ADP [cytosol] + ATP [mitochondrion] ⇌ ADP [mitochondrion] + ATP [cytosol]. RCR20005, encoded by SLC25A4 or SLC25A5 or SLC25A6. PMID 14598172.
- AMP [cytosol] + ATP [endoplasmic reticulum] ⇌ AMP [endoplasmic reticulum] + ATP [cytosol]. RCR20007, no gene assigned.
- NAD+ [cytosol] ⇌ NAD+ [nucleus]. RCR20009, no gene assigned.
- acetyl-CoA [cytosol] ⇌ acetyl-CoA [compartment p]. RCR20010, no gene assigned.
- CO2 [cytosol] ⇌ CO2 [mitochondrion]. RCR20011, no gene assigned. PMID 3081508.
- PPi [cytosol] ⇌ PPi [compartment p]. RCR20013, no gene assigned.
- ATP [cytosol] ⇌ ATP [nucleus]. RCR20014, no gene assigned.
- H2O [cytosol] ⇌ H2O [mitochondrion]. RCR20015, encoded by AQP8. PMID 15749715.
- H2O [cytosol] ⇌ H2O [compartment p]. RCR20016, no gene assigned.
- H2O [cytosol] ⇌ H2O [nucleus]. RCR20017, no gene assigned.
- H2O [cytosol] → H2O [compartment l]. RCR20018, no gene assigned.
- H2O [cytosol] ⇌ H2O [Golgi apparatus]. RCR20019, no gene assigned.
- H2O [cytosol] ⇌ H2O [endoplasmic reticulum]. RCR20020, no gene assigned.
- CMP [Golgi apparatus] + CMP-Neu5Ac [cytosol] ⇌ CMP [cytosol] + CMP-Neu5Ac [Golgi apparatus]. RCR20021, encoded by SLC35A1. PMID 12759756, 9010752, 9644260.
- glutamate [compartment l] → glutamate [cytosol]. RCR20022, encoded by SLC36A1.
- aspartate [mitochondrion] + glutamate [cytosol] + H+ [cytosol] → aspartate [cytosol] + glutamate [mitochondrion] + H+ [mitochondrion]. RCR20558, encoded by SLC25A13 or SLC25A12.
- 3-sulfinoalanine [cytosol] + aspartate [mitochondrion] ⇌ 3-sulfinoalanine [mitochondrion] + aspartate [cytosol]. RCR20166, encoded by SLC25A13 or SLC25A12.
- 3-sulfinoalanine [mitochondrion] + glutamate [cytosol] + H+ [cytosol] → 3-sulfinoalanine [cytosol] + glutamate [mitochondrion] + H+ [mitochondrion]. RCR20559, encoded by SLC25A13 or SLC25A12.
- glutamate [mitochondrion] + proline [cytosol] → glutamate [cytosol] + proline [mitochondrion]. RCR20585, no gene assigned.
- glutamate [cytosol] + H+ [cytosol] → glutamate [mitochondrion] + H+ [mitochondrion]. RCR20594, encoded by SLC25A18 or SLC25A22.
- H+ [cytosol] + proline [mitochondrion] → H+ [mitochondrion] + proline [cytosol]. RCR20097, no gene assigned.
- proline [cytosol] → proline [compartment s]. RCR40112, encoded by SLC7A8 or SLC7A5 or SLC36A1 or SLC7A3 or SLC7A2 or SLC7A7 or SLC43A2 or SLC7A1 or SLC43A1.
- glycine [cytosol] + proline [compartment s] ⇌ glycine [compartment s] + proline [cytosol]. RCR40117, encoded by SLC7A5.
- glycine [compartment s] → glycine [cytosol]. RCR40111, encoded by SLC7A8 or SLC3A2 or SLC7A5 or SLC36A1 or SLC7A3 or SLC7A2 or SLC7A7 or SLC6A18 or SLC43A2 or SLC7A1 or SLC7A10 or SLC43A1.
- glycine [cytosol] ⇌ glycine [compartment p]. RCR20031, no gene assigned. PMID 15240345.
- glycine [cytosol] ⇌ glycine [mitochondrion]. RCR20137, no gene assigned. PMID 7388024.
- glycine [cytosol] + tyrosine [compartment s] ⇌ glycine [compartment s] + tyrosine [cytosol]. RCR40115, encoded by SLC7A5.
- asparagine [cytosol] + glycine [compartment s] ⇌ asparagine [compartment s] + glycine [cytosol]. RCR40118, encoded by SLC7A5.
- asparagine [compartment s] → asparagine [cytosol]. RCR40003, encoded by SLC7A8 or SLC3A2 or SLC7A5 or SLC36A1 or SLC7A3 or SLC7A2 or SLC7A7 or SLC43A2 or SLC7A1 or SLC43A1.
- asparagine [cytosol] → asparagine [mitochondrion]. RCR20174, no gene assigned.
- alanine [cytosol] + asparagine [compartment s] ⇌ alanine [compartment s] + asparagine [cytosol]. RCR40004, encoded by SLC7A5.
- alanine [compartment s] → alanine [cytosol]. RCR40002, encoded by SLC7A8 or SLC3A2 or SLC7A5 or SLC36A1 or SLC7A3 or SLC7A2 or SLC7A7 or SLC43A2 or SLC7A1 or SLC7A10 or SLC43A1.
- alanine [cytosol] → alanine [mitochondrion]. RCR20075, no gene assigned.
- alanine [cytosol] ⇌ alanine [compartment p]. RCR20305, no gene assigned.
- alanine [cytosol] + tyrosine [compartment s] ⇌ alanine [compartment s] + tyrosine [cytosol]. RCR40016, encoded by SLC7A5.
- alanine [cytosol] + serine [compartment s] ⇌ alanine [compartment s] + serine [cytosol]. RCR40023, encoded by SLC7A5.
- alanine [cytosol] + cysteine [compartment s] ⇌ alanine [compartment s] + cysteine [cytosol]. RCR40067, encoded by SLC7A5.
- alanine [compartment s] + H+ [compartment s] → alanine [cytosol] + H+ [cytosol]. RCR40074, encoded by SLC36A2 or SLC36A1 or SLC36A3 or SLC36A4.
- alanine [cytosol] + proline [compartment s] ⇌ alanine [compartment s] + proline [cytosol]. RCR40119, encoded by SLC7A5.
- alanine [cytosol] + homoserine [compartment s] ⇌ alanine [compartment s] + homoserine [cytosol]. RCR40153, encoded by SLC7A5.
- alanine [cytosol] + phenylalanine [compartment s] ⇌ alanine [compartment s] + phenylalanine [cytosol]. RCR40234, encoded by SLC7A5.
- alanine [cytosol] + valine [compartment s] ⇌ alanine [compartment s] + valine [cytosol]. RCR40235, encoded by SLC7A5.
- alanine [cytosol] + tryptophan [compartment s] ⇌ alanine [compartment s] + tryptophan [cytosol]. RCR40489, encoded by SLC7A5.
- alanine [cytosol] + threonine [compartment s] ⇌ alanine [compartment s] + threonine [cytosol]. RCR40490, encoded by SLC7A5.
- alanine [compartment s] + Na+ [compartment s] → alanine [cytosol] + Na+ [cytosol]. RCR41003, encoded by SLC38A2 or SLC38A1 or SLC7A3 or SLC38A4 or SLC7A2 or SLC6A19 or SLC6A15 or SLC1A4 or SLC1A5 or SLC6A14 or SLC7A1.
- alanine [cytosol] + methionine [compartment s] ⇌ alanine [compartment s] + methionine [cytosol]. RCR41043, encoded by SLC7A5.
- alanine [cytosol] + leucine [compartment s] ⇌ alanine [compartment s] + leucine [cytosol]. RCR41044, encoded by SLC7A5.
- alanine [cytosol] + isoleucine [compartment s] ⇌ alanine [compartment s] + isoleucine [cytosol]. RCR41045, encoded by SLC7A5.
- alanine [compartment s] + glycine [cytosol] + Na+ [compartment s] → alanine [cytosol] + glycine [compartment s] + Na+ [cytosol]. RCR41104, encoded by SLC7A5 or SLC7A6.
- alanine [cytosol] + glycine [compartment s] + Na+ [compartment s] → alanine [compartment s] + glycine [cytosol] + Na+ [cytosol]. RCR41089, encoded by SLC7A5 or SLC7A6.
- alanine [compartment s] + glutamine [cytosol] + Na+ [compartment s] → alanine [cytosol] + glutamine [compartment s] + Na+ [cytosol]. RCR41105, encoded by SLC1A5 or SLC7A6.
- alanine [cytosol] + glutamine [compartment s] + Na+ [compartment s] → alanine [compartment s] + glutamine [cytosol] + Na+ [cytosol]. RCR41120, encoded by SLC1A5 or SLC7A6.
- alanine [compartment s] + Na+ [compartment s] + serine [cytosol] → alanine [cytosol] + Na+ [cytosol] + serine [compartment s]. RCR41106, encoded by SLC1A4 or SLC1A5 or SLC7A6.
- alanine [cytosol] + Na+ [compartment s] + serine [compartment s] → alanine [compartment s] + Na+ [cytosol] + serine [cytosol]. RCR41135, encoded by SLC1A4 or SLC1A5 or SLC7A6.
- alanine [compartment s] + methionine [cytosol] + Na+ [compartment s] → alanine [cytosol] + methionine [compartment s] + Na+ [cytosol]. RCR41107, encoded by SLC7A5 or SLC7A6.
- alanine [cytosol] + methionine [compartment s] + Na+ [compartment s] → alanine [compartment s] + methionine [cytosol] + Na+ [cytosol]. RCR41150, encoded by SLC7A5 or SLC7A6.
- alanine [compartment s] + Na+ [compartment s] + tryptophan [cytosol] → alanine [cytosol] + Na+ [cytosol] + tryptophan [compartment s]. RCR41108, encoded by SLC7A5 or SLC7A6.
- alanine [cytosol] + Na+ [compartment s] + tryptophan [compartment s] → alanine [compartment s] + Na+ [cytosol] + tryptophan [cytosol]. RCR41165, encoded by SLC7A5 or SLC7A6.
- alanine [compartment s] + Na+ [compartment s] + phenylalanine [cytosol] → alanine [cytosol] + Na+ [cytosol] + phenylalanine [compartment s]. RCR41109, encoded by SLC7A5 or SLC7A6.
- alanine [cytosol] + Na+ [compartment s] + phenylalanine [compartment s] → alanine [compartment s] + Na+ [cytosol] + phenylalanine [cytosol]. RCR41180, encoded by SLC7A6.
- alanine [compartment s] + Na+ [compartment s] + tyrosine [cytosol] → alanine [cytosol] + Na+ [cytosol] + tyrosine [compartment s]. RCR41110, encoded by SLC7A5 or SLC7A6.
- alanine [cytosol] + Na+ [compartment s] + tyrosine [compartment s] → alanine [compartment s] + Na+ [cytosol] + tyrosine [cytosol]. RCR41195, encoded by SLC7A6.
- alanine [compartment s] + cysteine [cytosol] + Na+ [compartment s] → alanine [cytosol] + cysteine [compartment s] + Na+ [cytosol]. RCR41111, encoded by SLC1A4 or SLC1A5 or SLC7A6.
- alanine [cytosol] + cysteine [compartment s] + Na+ [compartment s] → alanine [compartment s] + cysteine [cytosol] + Na+ [cytosol]. RCR41210, encoded by SLC1A4 or SLC1A5 or SLC7A6.
- alanine [compartment s] + leucine [cytosol] + Na+ [compartment s] → alanine [cytosol] + leucine [compartment s] + Na+ [cytosol]. RCR41112, encoded by SLC7A5 or SLC7A6.
- alanine [cytosol] + leucine [compartment s] + Na+ [compartment s] → alanine [compartment s] + leucine [cytosol] + Na+ [cytosol]. RCR41225, encoded by SLC7A6.
- alanine [compartment s] + Na+ [compartment s] + proline [cytosol] → alanine [cytosol] + Na+ [cytosol] + proline [compartment s]. RCR41113, encoded by SLC7A5 or SLC7A6.
- alanine [cytosol] + Na+ [compartment s] + proline [compartment s] → alanine [compartment s] + Na+ [cytosol] + proline [cytosol]. RCR41240, encoded by SLC7A6.
- alanine [compartment s] + asparagine [cytosol] + Na+ [compartment s] → alanine [cytosol] + asparagine [compartment s] + Na+ [cytosol]. RCR41114, encoded by SLC1A5 or SLC7A6.
- alanine [cytosol] + asparagine [compartment s] + Na+ [compartment s] → alanine [compartment s] + asparagine [cytosol] + Na+ [cytosol]. RCR41255, encoded by SLC1A5 or SLC7A6.
- alanine [compartment s] + Na+ [compartment s] + valine [cytosol] → alanine [cytosol] + Na+ [cytosol] + valine [compartment s]. RCR41115, encoded by SLC7A5 or SLC7A6.
- alanine [cytosol] + Na+ [compartment s] + valine [compartment s] → alanine [compartment s] + Na+ [cytosol] + valine [cytosol]. RCR41270, encoded by SLC7A6.
- alanine [compartment s] + Na+ [compartment s] + threonine [cytosol] → alanine [cytosol] + Na+ [cytosol] + threonine [compartment s]. RCR41116, encoded by SLC1A4 or SLC1A5 or SLC7A6.
- alanine [cytosol] + Na+ [compartment s] + threonine [compartment s] → alanine [compartment s] + Na+ [cytosol] + threonine [cytosol]. RCR41285, encoded by SLC1A4 or SLC1A5 or SLC7A6.
- alanine [compartment s] + homoserine [cytosol] + Na+ [compartment s] → alanine [cytosol] + homoserine [compartment s] + Na+ [cytosol]. RCR41117, encoded by SLC7A5 or SLC7A6.
- alanine [cytosol] + homoserine [compartment s] + Na+ [compartment s] → alanine [compartment s] + homoserine [cytosol] + Na+ [cytosol]. RCR41300, encoded by SLC7A6.
- alanine [compartment s] + isoleucine [cytosol] + Na+ [compartment s] → alanine [cytosol] + isoleucine [compartment s] + Na+ [cytosol]. RCR41118, encoded by SLC7A5 or SLC7A6.
- alanine [cytosol] + isoleucine [compartment s] + Na+ [compartment s] → alanine [compartment s] + isoleucine [cytosol] + Na+ [cytosol]. RCR41315, encoded by SLC7A6.
- alanine [compartment s] + lysine [cytosol] + Na+ [compartment s] → alanine [cytosol] + lysine [compartment s] + Na+ [cytosol]. RCR41334, encoded by SLC7A6.
- lysine [cytosol] + ornithine [compartment s] ⇌ lysine [compartment s] + ornithine [cytosol]. RCR41083, encoded by SLC7A5 or SLC7A6.
- histidine [cytosol] + lysine [compartment s] ⇌ histidine [compartment s] + lysine [cytosol]. RCR41084, encoded by SLC7A5 or SLC7A6.
- histidine [cytosol] ⇌ histidine [compartment s]. RCR40995, encoded by SLC7A8 or SLC3A2 or SLC7A5 or SLC36A1 or SLC7A3 or SLC7A2 or SLC7A7 or SLC43A2 or SLC7A1 or SLC43A1.
- arginine [cytosol] + histidine [compartment s] ⇌ arginine [compartment s] + histidine [cytosol]. RCR41086, encoded by SLC7A5 or SLC7A6.
- arginine [cytosol] + citrulline [compartment s] ⇌ arginine [compartment s] + citrulline [cytosol]. RCR40009, encoded by SLC7A5 or SLC7A6.
- arginine [cytosol] + ornithine [compartment s] ⇌ arginine [compartment s] + ornithine [cytosol]. RCR40249, encoded by SLC7A5 or SLC7A6.
- arginine [compartment s] + chloride [compartment s] + 2 Na+ [compartment s] → arginine [cytosol] + chloride [cytosol] + 2 Na+ [cytosol]. RCR41608, encoded by SLC6A9 or SLC6A14.
- arginine [cytosol] + H+ [cytosol] + ornithine [mitochondrion] → arginine [mitochondrion] + H+ [mitochondrion] + ornithine [cytosol]. RCR20102, encoded by SLC25A15 or SLC25A2.
- arginine [mitochondrion] + H+ [cytosol] + ornithine [cytosol] → arginine [cytosol] + H+ [mitochondrion] + ornithine [mitochondrion]. RCR20101, encoded by SLC25A15 or SLC25A2.
- arginine [cytosol] + H+ [cytosol] → arginine [mitochondrion] + H+ [mitochondrion]. RCR20113, encoded by SLC25A15 or SLC25A2.
- arginine [mitochondrion] + H+ [cytosol] → arginine [cytosol] + H+ [mitochondrion]. RCR20114, encoded by SLC25A15 or SLC25A2.
- arginine [cytosol] + glycine [compartment s] + Na+ [compartment s] → arginine [compartment s] + glycine [cytosol] + Na+ [cytosol]. RCR41330, encoded by SLC7A6.
- glycine [cytosol] + homoserine [compartment s] ⇌ glycine [compartment s] + homoserine [cytosol]. RCR40152, encoded by SLC7A5.
- glycine [compartment s] + H+ [compartment s] → glycine [cytosol] + H+ [cytosol]. RCR40139, encoded by SLC36A2 or SLC36A1 or SLC36A3 or SLC36A4. PMID 11390972, 11959859.
- glycine [cytosol] + phenylalanine [compartment s] ⇌ glycine [compartment s] + phenylalanine [cytosol]. RCR40232, encoded by SLC7A5.
- glycine [cytosol] + valine [compartment s] ⇌ glycine [compartment s] + valine [cytosol]. RCR40233, encoded by SLC7A5.
- glutamine [cytosol] + glycine [compartment s] ⇌ glutamine [compartment s] + glycine [cytosol]. RCR40485, encoded by SLC7A5.
- glutamine [cytosol] ⇌ glutamine [compartment s]. RCR40469, encoded by SLC7A8 or SLC3A2 or SLC7A5 or SLC36A1 or SLC7A3 or SLC7A2 or SLC7A7 or SLC43A2 or SLC7A1 or SLC43A1.
- glutamine [cytosol] + tryptophan [compartment s] ⇌ glutamine [compartment s] + tryptophan [cytosol]. RCR40492, encoded by SLC7A5.
- glutamine [cytosol] + phenylalanine [compartment s] ⇌ glutamine [compartment s] + phenylalanine [cytosol]. RCR40493, encoded by SLC7A5.
- glutamine [cytosol] + tyrosine [compartment s] ⇌ glutamine [compartment s] + tyrosine [cytosol]. RCR40494, encoded by SLC7A5.
- glutamine [cytosol] + proline [compartment s] ⇌ glutamine [compartment s] + proline [cytosol]. RCR40496, encoded by SLC7A5.
- asparagine [cytosol] + glutamine [compartment s] ⇌ asparagine [compartment s] + glutamine [cytosol]. RCR40497, encoded by SLC7A5.
- asparagine [cytosol] + tyrosine [compartment s] ⇌ asparagine [compartment s] + tyrosine [cytosol]. RCR40017, encoded by SLC7A5.
- asparagine [cytosol] + serine [compartment s] ⇌ asparagine [compartment s] + serine [cytosol]. RCR40025, encoded by SLC7A5.
- asparagine [cytosol] + cysteine [compartment s] ⇌ asparagine [compartment s] + cysteine [cytosol]. RCR40070, encoded by SLC7A5.
- asparagine [cytosol] + proline [compartment s] ⇌ asparagine [compartment s] + proline [cytosol]. RCR40123, encoded by SLC7A5.
- asparagine [cytosol] + homoserine [compartment s] ⇌ asparagine [compartment s] + homoserine [cytosol]. RCR40158, encoded by SLC7A5.
- asparagine [cytosol] + phenylalanine [compartment s] ⇌ asparagine [compartment s] + phenylalanine [cytosol]. RCR40241, encoded by SLC7A5 or ABCA1.
- asparagine [cytosol] + valine [compartment s] ⇌ asparagine [compartment s] + valine [cytosol]. RCR40247, encoded by SLC7A5.
- asparagine [cytosol] + tryptophan [compartment s] ⇌ asparagine [compartment s] + tryptophan [cytosol]. RCR40507, encoded by SLC7A5 or ABCA1.
- asparagine [cytosol] + threonine [compartment s] ⇌ asparagine [compartment s] + threonine [cytosol]. RCR40515, encoded by SLC7A5.
- asparagine [cytosol] + methionine [compartment s] ⇌ asparagine [compartment s] + methionine [cytosol]. RCR41058, encoded by SLC7A5.
- asparagine [cytosol] + leucine [compartment s] ⇌ asparagine [compartment s] + leucine [cytosol]. RCR41072, encoded by SLC7A5.
- asparagine [cytosol] + isoleucine [compartment s] ⇌ asparagine [compartment s] + isoleucine [cytosol]. RCR41078, encoded by SLC7A5.
- asparagine [compartment s] + glycine [cytosol] + Na+ [compartment s] → asparagine [cytosol] + glycine [compartment s] + Na+ [cytosol]. RCR41254, encoded by SLC7A6.
- asparagine [cytosol] + glycine [compartment s] + Na+ [compartment s] → asparagine [compartment s] + glycine [cytosol] + Na+ [cytosol]. RCR41099, encoded by SLC7A5 or SLC7A6.
- asparagine [compartment s] + glutamine [cytosol] + Na+ [compartment s] → asparagine [cytosol] + glutamine [compartment s] + Na+ [cytosol]. RCR41256, encoded by SLC1A5 or SLC7A6.
- asparagine [cytosol] + glutamine [compartment s] + Na+ [compartment s] → asparagine [compartment s] + glutamine [cytosol] + Na+ [cytosol]. RCR41129, encoded by SLC1A5 or SLC7A6.
- asparagine [compartment s] + Na+ [compartment s] + serine [cytosol] → asparagine [cytosol] + Na+ [cytosol] + serine [compartment s]. RCR41257, encoded by SLC1A5 or SLC7A6.
- asparagine [cytosol] + Na+ [compartment s] + serine [compartment s] → asparagine [compartment s] + Na+ [cytosol] + serine [cytosol]. RCR41144, encoded by SLC1A5 or SLC7A6.
- asparagine [compartment s] + methionine [cytosol] + Na+ [compartment s] → asparagine [cytosol] + methionine [compartment s] + Na+ [cytosol]. RCR41258, encoded by SLC7A6.
- asparagine [cytosol] + methionine [compartment s] + Na+ [compartment s] → asparagine [compartment s] + methionine [cytosol] + Na+ [cytosol]. RCR41159, encoded by SLC7A5 or SLC7A6.
- asparagine [compartment s] + Na+ [compartment s] + tryptophan [cytosol] → asparagine [cytosol] + Na+ [cytosol] + tryptophan [compartment s]. RCR41259, encoded by SLC7A6.
- asparagine [cytosol] + Na+ [compartment s] + tryptophan [compartment s] → asparagine [compartment s] + Na+ [cytosol] + tryptophan [cytosol]. RCR41174, encoded by SLC7A5 or SLC7A6.
- asparagine [compartment s] + Na+ [compartment s] + phenylalanine [cytosol] → asparagine [cytosol] + Na+ [cytosol] + phenylalanine [compartment s]. RCR41260, encoded by SLC7A6.
- asparagine [cytosol] + Na+ [compartment s] + phenylalanine [compartment s] → asparagine [compartment s] + Na+ [cytosol] + phenylalanine [cytosol]. RCR41189, encoded by SLC7A6.
- asparagine [compartment s] + Na+ [compartment s] + tyrosine [cytosol] → asparagine [cytosol] + Na+ [cytosol] + tyrosine [compartment s]. RCR41261, encoded by SLC7A6.
- asparagine [cytosol] + Na+ [compartment s] + tyrosine [compartment s] → asparagine [compartment s] + Na+ [cytosol] + tyrosine [cytosol]. RCR41204, encoded by SLC7A6.
- asparagine [compartment s] + cysteine [cytosol] + Na+ [compartment s] → asparagine [cytosol] + cysteine [compartment s] + Na+ [cytosol]. RCR41262, encoded by SLC1A5 or SLC7A6.
- asparagine [cytosol] + cysteine [compartment s] + Na+ [compartment s] → asparagine [compartment s] + cysteine [cytosol] + Na+ [cytosol]. RCR41219, encoded by SLC1A4 or SLC1A5 or SLC7A6.
- asparagine [compartment s] + leucine [cytosol] + Na+ [compartment s] → asparagine [cytosol] + leucine [compartment s] + Na+ [cytosol]. RCR41263, encoded by SLC7A6.
- asparagine [cytosol] + leucine [compartment s] + Na+ [compartment s] → asparagine [compartment s] + leucine [cytosol] + Na+ [cytosol]. RCR41234, encoded by SLC7A6.
- asparagine [compartment s] + Na+ [compartment s] + proline [cytosol] → asparagine [cytosol] + Na+ [cytosol] + proline [compartment s]. RCR41264, encoded by SLC7A6.
- asparagine [cytosol] + Na+ [compartment s] + proline [compartment s] → asparagine [compartment s] + Na+ [cytosol] + proline [cytosol]. RCR41249, encoded by SLC7A6.
- asparagine [compartment s] + Na+ [compartment s] + valine [cytosol] → asparagine [cytosol] + Na+ [cytosol] + valine [compartment s]. RCR41265, encoded by SLC7A6.
- asparagine [cytosol] + Na+ [compartment s] + valine [compartment s] → asparagine [compartment s] + Na+ [cytosol] + valine [cytosol]. RCR41280, encoded by SLC7A6.
- asparagine [compartment s] + Na+ [compartment s] + threonine [cytosol] → asparagine [cytosol] + Na+ [cytosol] + threonine [compartment s]. RCR41266, encoded by SLC1A5 or SLC7A6.
- asparagine [cytosol] + Na+ [compartment s] + threonine [compartment s] → asparagine [compartment s] + Na+ [cytosol] + threonine [cytosol]. RCR41295, encoded by SLC1A5 or SLC7A6.
- asparagine [compartment s] + homoserine [cytosol] + Na+ [compartment s] → asparagine [cytosol] + homoserine [compartment s] + Na+ [cytosol]. RCR41267, encoded by SLC7A6.
- asparagine [cytosol] + homoserine [compartment s] + Na+ [compartment s] → asparagine [compartment s] + homoserine [cytosol] + Na+ [cytosol]. RCR41310, encoded by SLC7A6.
- asparagine [compartment s] + isoleucine [cytosol] + Na+ [compartment s] → asparagine [cytosol] + isoleucine [compartment s] + Na+ [cytosol]. RCR41268, encoded by SLC7A6.
- asparagine [cytosol] + isoleucine [compartment s] + Na+ [compartment s] → asparagine [compartment s] + isoleucine [cytosol] + Na+ [cytosol]. RCR41325, encoded by SLC7A6.
- asparagine [compartment s] + lysine [cytosol] + Na+ [compartment s] → asparagine [cytosol] + lysine [compartment s] + Na+ [cytosol]. RCR41384, encoded by SLC7A6.
- asparagine [cytosol] + histidine [compartment s] → asparagine [compartment s] + histidine [cytosol]. RCR41442, encoded by SLC7A9 and SLC3A1 and SLC7A6.
- arginine [cytosol] + asparagine [compartment s] + Na+ [compartment s] → arginine [compartment s] + asparagine [cytosol] + Na+ [cytosol]. RCR41385, encoded by SLC7A6.
- asparagine [compartment s] + Na+ [compartment s] + ornithine [cytosol] → asparagine [cytosol] + Na+ [cytosol] + ornithine [compartment s]. RCR41386, encoded by SLC7A6.
- histidine [cytosol] + ornithine [compartment s] ⇌ histidine [compartment s] + ornithine [cytosol]. RCR41087, encoded by SLC7A5 or SLC7A6.
- citrulline [cytosol] + histidine [compartment s] ⇌ citrulline [compartment s] + histidine [cytosol]. RCR41088, encoded by SLC7A5 or SLC7A6.
- citrulline [cytosol] ⇌ citrulline [compartment s]. RCR40008, encoded by SLC7A2.
- citrulline [compartment s] + cysteine [cytosol] → citrulline [cytosol] + cysteine [compartment s]. RCR40072, encoded by SLC7A9 and SLC3A1 and SLC7A6.
- citrulline [cytosol] + H+ [cytosol] + ornithine [mitochondrion] → citrulline [mitochondrion] + H+ [mitochondrion] + ornithine [cytosol]. RCR20112, encoded by SLC25A15 or SLC25A2.
- citrulline [mitochondrion] + H+ [cytosol] + ornithine [cytosol] → citrulline [cytosol] + H+ [mitochondrion] + ornithine [mitochondrion]. RCR20111, encoded by SLC25A15 or SLC25A2.
- citrulline [cytosol] + lysine [compartment s] ⇌ citrulline [compartment s] + lysine [cytosol]. RCR41085, encoded by SLC7A5 or SLC7A6.
- H+ [cytosol] + lysine [cytosol] + ornithine [mitochondrion] → H+ [mitochondrion] + lysine [mitochondrion] + ornithine [cytosol]. RCR20608, encoded by SLC25A15 or SLC25A2.
- H+ [cytosol] + lysine [mitochondrion] + ornithine [cytosol] → H+ [mitochondrion] + lysine [cytosol] + ornithine [mitochondrion]. RCR20607, encoded by SLC25A15 or SLC25A2.
- glycine [compartment s] + lysine [cytosol] + Na+ [compartment s] → glycine [cytosol] + lysine [compartment s] + Na+ [cytosol]. RCR41329, encoded by SLC7A6.
- glycine [cytosol] + tryptophan [compartment s] ⇌ glycine [compartment s] + tryptophan [cytosol]. RCR40486, encoded by SLC7A5.
- chloride [compartment s] + glycine [compartment s] + 2 Na+ [compartment s] → chloride [cytosol] + glycine [cytosol] + 2 Na+ [cytosol]. RCR41038, encoded by SLC6A9 or SLC6A14. PMID 12719981.
- chloride [cytosol] + K+ [cytosol] → chloride [compartment s] + K+ [compartment s]. RCR41450, encoded by SLC12A5 or SLC12A4 or SLC12A7 or SLC12A6. PMID 10187864, 10347194, 10600773, 121106695, 12657561, 12739168, 8663127.
- chloride [compartment s] + 2 sulfate [cytosol] → chloride [cytosol] + 2 sulfate [compartment s]. RCR40709, encoded by SLC26A6. PMID 12759755.
- HCO3- [cytosol] + sulfate [compartment s] → HCO3- [compartment s] + sulfate [cytosol]. RCR40426, encoded by SLC26A3 or SLC26A2 or SLC26A1 or SLC26A9 or SLC26A7 or SLC26A8 or SLC26A11. PMID 12759755.
- 2 HCO3- [compartment s] + Na+ [compartment s] → 2 HCO3- [cytosol] + Na+ [cytosol]. RCR41564, encoded by SLC4A4 or SLC4A7 or SLC4A5 or SLC4A9. PMID 14722772.
- HCO3- [cytosol] + taurocholate [compartment s] → HCO3- [compartment s] + taurocholate [cytosol]. RCR40326, encoded by SLCO1B3 or SLCO4A1 or SLCO1A2 or SLCO1B1. PMID 12507753, 9007731, 9334206.
- ATP [cytosol] + H2O [cytosol] + taurocholate [cytosol] → ADP [cytosol] + Pi [cytosol] + taurocholate [compartment s]. RCR40321, encoded by ABCB11 or ABCC3 or SLC51B or SLC51A or ABCC4.
- HCO3- [cytosol] + thyroxine [compartment s] → HCO3- [compartment s] + thyroxine [cytosol]. RCR40558, encoded by SLCO1C1 or SLCO4A1 or SLCO1A2 or SLCO1B1.
- thyroxine [cytosol] ⇌ thyroxine [compartment s]. RCR40536, encoded by SLC16A2 or SLCO3A1 or SLCO1C1 or SLCO4A1 or SLCO1B1.
- estradiol-17beta 3-glucuronide [compartment s] + HCO3- [cytosol] → estradiol-17beta 3-glucuronide [cytosol] + HCO3- [compartment s]. RCR40741, encoded by SLCO1C1 or SLCO1B3 or SLCO4A1 or SLCO1A2 or SLCO1B1. PMID 12507753, 9007731, 9334206.
- ATP [cytosol] + estradiol-17beta 3-glucuronide [cytosol] + H2O [cytosol] → ADP [cytosol] + estradiol-17beta 3-glucuronide [compartment s] + Pi [cytosol]. RCR40740, encoded by ABCC4.
- 2 HCO3- [cytosol] + oxalate [compartment s] → 2 HCO3- [compartment s] + oxalate [cytosol]. RCR40757, encoded by SLC26A3 or SLC26A2 or SLC26A1. PMID 12759755.
- oxalate [cytosol] + 2 sulfate [compartment s] → oxalate [compartment s] + 2 sulfate [cytosol]. RCR40849, encoded by SLC26A6. PMID 12759755.
- sulfate [cytosol] ⇌ sulfate [compartment l]. RCR20154, no gene assigned. PMID 10535998, 15607730.
- malate [cytosol] + sulfate [mitochondrion] ⇌ malate [mitochondrion] + sulfate [cytosol]. RCR20170, encoded by SLC25A10.
- AKG [cytosol] + malate [mitochondrion] ⇌ AKG [mitochondrion] + malate [cytosol]. RCR20169, encoded by SLC25A11.
- AKG [cytosol] + GSH [mitochondrion] ⇌ AKG [mitochondrion] + GSH [cytosol]. RCR20063, encoded by SLC25A11. PMID 15845418.
- 2-oxoadipate [cytosol] + AKG [mitochondrion] ⇌ 2-oxoadipate [mitochondrion] + AKG [cytosol]. RCR20259, encoded by SLC25A21. PMID 11083877.
- AKG [cytosol] ⇌ AKG [compartment p]. RCR20150, no gene assigned.
- AKG [cytosol] + Pi [mitochondrion] ⇌ AKG [mitochondrion] + Pi [cytosol]. RCR20274, encoded by SLC25A10. PMID 10585886, 14598172, 4424886, 4441366, 5099217, 8329439.
- AKG [cytosol] + succinate [mitochondrion] ⇌ AKG [mitochondrion] + succinate [cytosol]. RCR20573, encoded by SLC25A10. PMID 10585886, 14598172, 17173541, 18406340, 4424886, 4441366, 5099217, 8329439.
- fumarate [cytosol] + succinate [mitochondrion] ⇌ fumarate [mitochondrion] + succinate [cytosol]. RCR20574, encoded by SLC25A10. PMID 10585886, 14598172, 17173541, 18406340, 4424886, 4441366, 5099217, 8329439.
- fumarate [mitochondrion] + Pi [cytosol] ⇌ fumarate [cytosol] + Pi [mitochondrion]. RCR20564, encoded by SLC25A10. PMID 14598172, 3587497.
- fumarate [cytosol] + malate [mitochondrion] ⇌ fumarate [mitochondrion] + malate [cytosol]. RCR20575, encoded by SLC25A11.
- fumarate [cytosol] + thiosulfate [mitochondrion] ⇌ fumarate [mitochondrion] + thiosulfate [cytosol]. RCR20625, encoded by SLC25A10. PMID 14598172, 4441366.
- fumarate [cytosol] + sulfite [mitochondrion] ⇌ fumarate [mitochondrion] + sulfite [cytosol]. RCR20667, encoded by SLC25A10. PMID 14598172, 4441366.
- fumarate [cytosol] + sulfate [mitochondrion] ⇌ fumarate [mitochondrion] + sulfate [cytosol]. RCR20668, encoded by SLC25A10. PMID 14598172, 4441366.
- malonate [cytosol] + sulfate [mitochondrion] ⇌ malonate [mitochondrion] + sulfate [cytosol]. RCR20581, encoded by SLC25A10.
- malonate [mitochondrion] + Pi [cytosol] ⇌ malonate [cytosol] + Pi [mitochondrion]. RCR20580, encoded by SLC25A10.
- malonate [cytosol] + sulfite [mitochondrion] ⇌ malonate [mitochondrion] + sulfite [cytosol]. RCR20582, encoded by SLC25A10.
- succinate [cytosol] + sulfite [mitochondrion] ⇌ succinate [mitochondrion] + sulfite [cytosol]. RCR20578, encoded by SLC25A10. PMID 10585886, 14598172, 4424886, 4441366, 5099217, 8329439.
- Pi [cytosol] + succinate [mitochondrion] ⇌ Pi [mitochondrion] + succinate [cytosol]. RCR20576, encoded by SLC25A10. PMID 14598172.
- malate [cytosol] + sulfite [mitochondrion] ⇌ malate [mitochondrion] + sulfite [cytosol]. RCR20579, encoded by SLC25A10.
- malate [mitochondrion] + Pi [cytosol] ⇌ malate [cytosol] + Pi [mitochondrion]. RCR20263, encoded by SLC25A10.
- malate [cytosol] + thiosulfate [mitochondrion] ⇌ malate [mitochondrion] + thiosulfate [cytosol]. RCR20626, encoded by SLC25A10.
- malate [mitochondrion] + OAA [cytosol] → malate [cytosol] + OAA [mitochondrion]. RCR20561, no gene assigned.
- sulfite [cytosol] → sulfite [compartment s]. RCR90191, no gene assigned.
- acetate [compartment s] + AKG [cytosol] ⇌ acetate [cytosol] + AKG [compartment s]. RCR40020, encoded by SLC16A1 or SLC16A3 or SLC16A7 or SLC16A6 or SLC16A4 or SLC16A8 or SLC16A5. PMID 12739169.
- acetate [cytosol] ⇌ acetate [mitochondrion]. RCR20098, encoded by SLC16A13 or SLC16A12 or SLC16A9.
- acetate [cytosol] ⇌ acetate [Golgi apparatus]. RCR20923, encoded by SLC16A13 or SLC16A12 or SLC16A9. PMID 15755952.
- acetate [cytosol] + acetoacetate [compartment s] ⇌ acetate [compartment s] + acetoacetate [cytosol]. RCR40029, encoded by SLC16A1 or SLC16A3 or SLC16A7 or SLC16A6 or SLC16A4 or SLC16A8 or SLC16A5. PMID 12739169.
- 2-hydroxybutyrate [cytosol] + acetate [compartment s] ⇌ 2-hydroxybutyrate [compartment s] + acetate [cytosol]. RCR40031, encoded by SLC16A1 or SLC16A3 or SLC16A7 or SLC16A6 or SLC16A4 or SLC16A8 or SLC16A5. PMID 12739169.
- 2-hydroxybutyrate [cytosol] + acetoacetate [compartment s] ⇌ 2-hydroxybutyrate [compartment s] + acetoacetate [cytosol]. RCR40030, encoded by SLC16A1 or SLC16A3 or SLC16A7 or SLC16A6 or SLC16A4 or SLC16A8 or SLC16A5. PMID 12739169.
- 2-hydroxybutyrate [cytosol] + butyrate [compartment s] ⇌ 2-hydroxybutyrate [compartment s] + butyrate [cytosol]. RCR40032, encoded by SLC16A1 or SLC16A3 or SLC16A7 or SLC16A6 or SLC16A4 or SLC16A8 or SLC16A5. PMID 12739169.
- 2-hydroxybutyrate [cytosol] + AKG [compartment s] ⇌ 2-hydroxybutyrate [compartment s] + AKG [cytosol]. RCR40036, encoded by SLC16A1 or SLC16A3 or SLC16A7 or SLC16A6 or SLC16A4 or SLC16A8 or SLC16A5. PMID 12739169.
- (R)-3-hydroxybutanoate [cytosol] + 2-hydroxybutyrate [compartment s] ⇌ (R)-3-hydroxybutanoate [compartment s] + 2-hydroxybutyrate [cytosol]. RCR40042, encoded by SLC16A1 or SLC16A3 or SLC16A7 or SLC16A6 or SLC16A4 or SLC16A8 or SLC16A5. PMID 12739169.
- (R)-3-hydroxybutanoate [cytosol] + AKG [compartment s] ⇌ (R)-3-hydroxybutanoate [compartment s] + AKG [cytosol]. RCR40035, encoded by SLC16A1 or SLC16A3 or SLC16A7 or SLC16A6 or SLC16A4 or SLC16A8 or SLC16A5. PMID 12739169.
- (R)-3-hydroxybutanoate [cytosol] + acetate [compartment s] ⇌ (R)-3-hydroxybutanoate [compartment s] + acetate [cytosol]. RCR40038, encoded by SLC16A1 or SLC16A3 or SLC16A7 or SLC16A6 or SLC16A4 or SLC16A8 or SLC16A5. PMID 12739169.
- (R)-3-hydroxybutanoate [cytosol] + acetoacetate [compartment s] ⇌ (R)-3-hydroxybutanoate [compartment s] + acetoacetate [cytosol]. RCR40040, encoded by SLC16A1 or SLC16A3 or SLC16A7 or SLC16A6 or SLC16A4 or SLC16A8 or SLC16A5. PMID 12739169.
- (R)-3-hydroxybutanoate [cytosol] + butyrate [compartment s] ⇌ (R)-3-hydroxybutanoate [compartment s] + butyrate [cytosol]. RCR40041, encoded by SLC16A1 or SLC16A3 or SLC16A7 or SLC16A6 or SLC16A4 or SLC16A8 or SLC16A5. PMID 12739169.
- (R)-3-hydroxybutanoate [cytosol] + retinoate [compartment s] ⇌ (R)-3-hydroxybutanoate [compartment s] + retinoate [cytosol]. RCR40050, encoded by SLC16A1 or SLC16A3 or SLC16A7 or SLC16A6 or SLC16A4 or SLC16A8 or SLC16A5. PMID 12739169.
- (R)-3-hydroxybutanoate [compartment s] + H+ [compartment s] → (R)-3-hydroxybutanoate [cytosol] + H+ [cytosol]. RCR40065, encoded by SLC16A1 or SLC16A3 or SLC16A7 or SLC16A6 or SLC16A4 or SLC16A8 or SLC16A5. PMID 1408469, 16380372.
- (R)-3-hydroxybutanoate [cytosol] + H+ [cytosol] → (R)-3-hydroxybutanoate [mitochondrion] + H+ [mitochondrion]. RCR20268, encoded by SLC16A1. PMID 3427918.
- (R)-3-hydroxybutanoate [cytosol] + L-lactate [compartment s] ⇌ (R)-3-hydroxybutanoate [compartment s] + L-lactate [cytosol]. RCR40272, encoded by SLC16A1 or SLC16A3 or SLC16A7 or SLC16A6 or SLC16A4 or SLC16A8 or SLC16A5.
- (R)-3-hydroxybutanoate [cytosol] + propanoate [compartment s] ⇌ (R)-3-hydroxybutanoate [compartment s] + propanoate [cytosol]. RCR40535, encoded by SLC16A1 or SLC16A3 or SLC16A7 or SLC16A6 or SLC16A4 or SLC16A8 or SLC16A5. PMID 12739169.
- (R)-3-hydroxybutanoate [cytosol] + pyruvate [compartment s] ⇌ (R)-3-hydroxybutanoate [compartment s] + pyruvate [cytosol]. RCR41467, encoded by SLC16A1 or SLC16A3 or SLC16A7 or SLC16A6 or SLC16A4 or SLC16A8 or SLC16A5. PMID 12739169.
- (R)-3-hydroxybutanoate [cytosol] + formate [compartment s] ⇌ (R)-3-hydroxybutanoate [compartment s] + formate [cytosol]. RCR41474, encoded by SLC16A1 or SLC16A3 or SLC16A7 or SLC16A6 or SLC16A4 or SLC16A8 or SLC16A5. PMID 12739169.
- formate [cytosol] ⇌ formate [mitochondrion]. RCR20583, encoded by SLC19A1.
- formate [cytosol] ⇌ formate [endoplasmic reticulum]. RCR20971, encoded by SLC19A1.
- acetoacetate [cytosol] + formate [compartment s] ⇌ acetoacetate [compartment s] + formate [cytosol]. RCR41457, encoded by SLC16A1 or SLC16A3 or SLC16A7 or SLC16A6 or SLC16A4 or SLC16A8 or SLC16A5. PMID 12739169.
- acetoacetate [compartment s] + AKG [cytosol] ⇌ acetoacetate [cytosol] + AKG [compartment s]. RCR40033, encoded by SLC16A1 or SLC16A3 or SLC16A7 or SLC16A6 or SLC16A4 or SLC16A8 or SLC16A5. PMID 12739169.
- acetoacetate [cytosol] + H+ [cytosol] → acetoacetate [mitochondrion] + H+ [mitochondrion]. RCR20086, encoded by SLC16A1. PMID 28726, 627555.
- acetoacetate [cytosol] + butyrate [compartment s] ⇌ acetoacetate [compartment s] + butyrate [cytosol]. RCR40039, encoded by SLC16A1 or SLC16A3 or SLC16A7 or SLC16A6 or SLC16A4 or SLC16A8 or SLC16A5. PMID 12739169.
- acetoacetate [cytosol] + retinoate [compartment s] ⇌ acetoacetate [compartment s] + retinoate [cytosol]. RCR40045, encoded by SLC16A1 or SLC16A3 or SLC16A7 or SLC16A6 or SLC16A4 or SLC16A8 or SLC16A5. PMID 12739169.
- acetoacetate [compartment s] + H+ [compartment s] → acetoacetate [cytosol] + H+ [cytosol]. RCR40063, encoded by SLC16A1 or SLC16A3 or SLC16A7 or SLC16A6 or SLC16A4 or SLC16A8 or SLC16A5. PMID 10510291, 11101640, 12739169, 7835905, 8476015, 9425115, 9508842, 9649795, 9786900, 9824713.
- acetoacetate [compartment s] + L-lactate [cytosol] ⇌ acetoacetate [cytosol] + L-lactate [compartment s]. RCR40266, encoded by SLC16A1 or SLC16A3 or SLC16A7 or SLC16A6 or SLC16A4 or SLC16A8 or SLC16A5.
- acetoacetate [cytosol] + propanoate [compartment s] ⇌ acetoacetate [compartment s] + propanoate [cytosol]. RCR40528, encoded by SLC16A1 or SLC16A3 or SLC16A7 or SLC16A6 or SLC16A4 or SLC16A8 or SLC16A5. PMID 12739169.
- acetoacetate [cytosol] + pyruvate [compartment s] ⇌ acetoacetate [compartment s] + pyruvate [cytosol]. RCR41456, encoded by SLC16A1 or SLC16A3 or SLC16A7 or SLC16A6 or SLC16A4 or SLC16A8 or SLC16A5. PMID 12739169.